One subsystem of Eggerthella_lenta_DSM15644 (turnbaughlab/2022_Elenta_metabolicReconstructions), a genome-scale metabolic model of Eggerthella lenta: 11 reactions and 10 genes.

1. Deoxylimonate A-ring-lactonohydrolase
   Deoxylimonate + Water <=> Deoxylimononic acid D-ring-lactone + proton  (cytosol)
   Genes: Eggerthella_lenta_DSM15644.CDS.3215_CDS or Eggerthella_lenta_DSM15644.CDS.573_CDS or Eggerthella_lenta_DSM15644.CDS.573 or Eggerthella_lenta_DSM15644.CDS.3215

2. hydroxycinnamoyl-CoA:anthocyanidin 3,5-diglucoside 5-O-glucoside-6-O-hydroxycinnamoyltransferase
   Caffeoyl-CoA + Pelargonidin 3,5-di-beta-D-glucoside <=> Coenzyme A + proton + Pelargonidin 3-glucoside 5-caffeoylglucoside  (cytosol)
   Genes: Eggerthella_lenta_DSM15644.CDS.1136 or Eggerthella_lenta_DSM15644.CDS.1136_CDS

3. hydroxycinnamoyl-CoA:anthocyanidin 3,5-diglucoside 5-O-glucoside-6-O-hydroxycinnamoyltransferase
   Caffeoyl-CoA + Delphinidin 3,5-diglucoside <=> Coenzyme A + Delphinidin 3-glucoside 5-caffoyl-glucoside + proton  (cytosol)
   Genes: Eggerthella_lenta_DSM15644.CDS.1136 or Eggerthella_lenta_DSM15644.CDS.1136_CDS

4. hydroxycinnamoyl-CoA:anthocyanidin 3,5-diglucoside 5-O-glucoside-6-O-hydroxycinnamoyltransferase
   4-coumaroyl-CoA(4-) + Pelargonidin 3,5-di-beta-D-glucoside <=> Pelargonidin 3-O-beta-D-glucoside 5-O-(6-coumaroyl-beta-D-glucoside) + Coenzyme A  (cytosol)
   Genes: Eggerthella_lenta_DSM15644.CDS.1136_CDS or Eggerthella_lenta_DSM15644.CDS.1136

5. hydroxycinnamoyl-CoA:anthocyanidin 3,5-diglucoside 5-O-glucoside-6-O-hydroxycinnamoyltransferase
   4-coumaroyl-CoA(4-) + Delphinidin 3,5-diglucoside <=> Delphinidin 3-O-beta-D-glucoside 5-O-(6-coumaroyl-beta-D-glucoside) + Coenzyme A  (cytosol)
   Genes: Eggerthella_lenta_DSM15644.CDS.1136 or Eggerthella_lenta_DSM15644.CDS.1136_CDS

6. hydroxycinnamoyl-CoA:anthocyanidin 3,5-diglucoside 5-O-glucoside-6-O-hydroxycinnamoyltransferase
   Caffeoyl-CoA + Cyanin <=> Cyanidin 3-glucoside 5-caffeoylglucoside + Coenzyme A + proton  (cytosol)
   Genes: Eggerthella_lenta_DSM15644.CDS.1136 or Eggerthella_lenta_DSM15644.CDS.1136_CDS

7. hydroxycinnamoyl-CoA:anthocyanidin 3,5-diglucoside 5-O-glucoside-6-O-hydroxycinnamoyltransferase
   4-coumaroyl-CoA(4-) + Cyanin <=> Cyanidin 3-O-beta-D-glucoside 5-O-(6-coumaroyl-beta-D-glucoside) + Coenzyme A  (cytosol)
   Genes: Eggerthella_lenta_DSM15644.CDS.1136_CDS or Eggerthella_lenta_DSM15644.CDS.1136

8. 4-Methylumbelliferyl-acetate acylhydrolase
   4-Methylumbelliferyl acetate + Water <=> acetate + proton + Hymecromone  (cytosol)
   Genes: Eggerthella_lenta_DSM15644.CDS.2462_CDS or Eggerthella_lenta_DSM15644.CDS.2462

9. (R)-mandelate:NAD+ 2-oxidoreductase
   Nicotinamide adenine dinucleotide + (R)-Mandelate <=> Benzoylformate + proton + Nicotinamide adenine dinucleotide - reduced  (cytosol)
   Genes: Eggerthella_lenta_DSM15644.CDS.2850 or Eggerthella_lenta_DSM15644.CDS.2850_CDS

10. (R)-(+)-Citronellal:NAD+ Oxidoreductase
   Water + Nicotinamide adenine dinucleotide + (R)-(+)-Citronellal <=> Citronellate + 2 proton + Nicotinamide adenine dinucleotide - reduced  (cytosol)
   Genes: Eggerthella_lenta_DSM15644.CDS.2850 or Eggerthella_lenta_DSM15644.CDS.2850_CDS

11. (S)-(-)-Citronellal:NAD+ Oxidoreductase
   Water + Nicotinamide adenine dinucleotide + (S)-3,7-Dimethyloct-6-enal <=> Citronellate + 2 proton + Nicotinamide adenine dinucleotide - reduced  (cytosol)
   Genes: Eggerthella_lenta_DSM15644.CDS.2850_CDS or Eggerthella_lenta_DSM15644.CDS.2850

Genes: Eggerthella_lenta_DSM15644.CDS.3215_CDS, Eggerthella_lenta_DSM15644.CDS.573_CDS, Eggerthella_lenta_DSM15644.CDS.573, Eggerthella_lenta_DSM15644.CDS.3215, Eggerthella_lenta_DSM15644.CDS.1136, Eggerthella_lenta_DSM15644.CDS.1136_CDS, Eggerthella_lenta_DSM15644.CDS.2462_CDS, Eggerthella_lenta_DSM15644.CDS.2462, Eggerthella_lenta_DSM15644.CDS.2850, Eggerthella_lenta_DSM15644.CDS.2850_CDS

Subsystem: Flavonoid, isoflavonoid, and polyphenol metabolism